UDP-N-acetylmuramoyl-pentapeptide biosynthesis III (meso-diaminopimelate containing) in an organism or community that the file does not name
Subsystem of PJ (cumbof/muODE), a genome-scale metabolic model of an organism or community that the file does not name. It holds 8 reactions and 6 genes.

- Phosphoenolpyruvate + UDP-N-acetylglucosamine => Phosphate + UDP-N-acetylglucosamine enolpyruvate in the cytosol. Phosphoenolpyruvate:UDP-N-acetyl-D-glucosamine 1-carboxyvinyl-transferase (EC 2.5.1.7), encoded by CP102285_1_2075. KEGG R00660; MetaNetX MNXR105032.
- H+ + NADH + UDP-N-acetylglucosamine enolpyruvate => NAD + UDP-MurNAc in the cytosol. UDP-N-acetylmuramate:NADP+ oxidoreductase (EC 1.3.1.98), encoded by CP102285_1_734. MetaNetX MNXR108012.
- ATP + L-Alanine + UDP-MurNAc => Phosphate + H+ + ADP + UDP-N-acetylmuramoyl-L-alanine in the cytosol. UDP-N-acetylmuramate:L-alanine ligase (ADP-forming) (EC 6.3.2.8), encoded by CP102285_1_2805. MetaNetX MNXR105039.
- H+ + NADPH + UDP-N-acetylglucosamine enolpyruvate => NADP + UDP-MurNAc in the cytosol. UDP-N-acetylmuramate:NADP+ oxidoreductase (EC 1.3.1.98), encoded by CP102285_1_734. MetaNetX MNXR105041.
- ATP + 2 D-Alanine => Phosphate + H+ + ADP + Ala-Ala in the cytosol. D-AlanineD-Alanine ligase (ADP-forming) (EC 6.3.2.4), encoded by CP102285_1_3489. KEGG R01150; MetaNetX MNXR95678.
- ATP + Ala-Ala + UDP-N-acetylmuramoyl-L-alanyl-D-glutamyl-L-lysine => Phosphate + H+ + ADP + UDP-N-acetylmuramoyl-L-alanyl-D-glutamyl-L-lysyl-D-alanyl-D-alanine in the cytosol. UDP-N-acetylmuramoyl-L-alanyl-D-glutamyl-L-lysine:alanyl-D-alanine ligase (ADP-forming) (EC 6.3.2.10), encoded by CP102285_1_2870.
- ATP + Ala-Ala + UDP-N-acetylmuramoyl-L-alanyl-D-gamma-glutamyl-meso-2-6-diaminopimelate => Phosphate + H+ + ADP + UDP-N-acetylmuramoyl-L-alanyl-D-glutamyl-6-carboxy-L-lysyl-D-alanyl- D-alanine in the cytosol. UDP-N-acetylmuramoyl-L-alanyl-D-glutamyl-meso-2,6-diaminoheptanedioate:D-alanyl-D-alanine ligase(ADP-forming) (EC 6.3.2.10), encoded by CP102285_1_2870. KEGG R04617; MetaNetX MNXR109004.
- ATP + meso-2,6-Diaminopimelate + UDP-N-acetylmuramoyl-L-alanyl-D-glutamate => Phosphate + H+ + ADP + UDP-N-acetylmuramoyl-L-alanyl-D-gamma-glutamyl-meso-2-6-diaminopimelate in the cytosol. UDP-N-acetylmuramoyl-L-alanyl-D-glutamate:(L)-meso-2,6-diaminoheptanedioate gamma-ligase (ADP-forming) (EC 6.3.2.13), encoded by CP102285_1_2810. KEGG R02788; MetaNetX MNXR107722.

Genes: CP102285_1_2075, CP102285_1_3489, CP102285_1_2810, CP102285_1_734, CP102285_1_2805, CP102285_1_2870